Histidine metabolism in an organism or community that the file does not name
Subsystem of carve_LBmedium_Btheta (inestm28/BioinformaticsDissertation2022), a genome-scale metabolic model of an organism or community that the file does not name. It holds 15 reactions and 17 genes.
The model file names no subsystems; reactions are grouped by the subsystem or pathway that their identifiers have in BiGG, VMH, KEGG or MetaCyc, so a group may be only a fragment of its pathway.

reaction | equation | compartment | EC | gene rule | PMID
NFORGLUAH2: N Formyl L glutamate amidohydrolase | N-Formyl-L-glutamate + H2O => Formate + L-Glutamate + H+ | cytosol | - | - | -
HSTPT: Histidinol-phosphate transaminase | L-Glutamate + 3-(Imidazol-4-yl)-2-oxopropyl phosphate => 2-Oxoglutarate + L-Histidinol phosphate | cytosol | 2.6.1.9 | WP_008766231.1 | -
HISTP: Histidinol-phosphatase | H2O + L-Histidinol phosphate => L-Histidinol + Phosphate | cytosol | 3.1.3.15 | WP_008764454.1 or WP_008766230.1 or WP_011107810.1 or WP_011108488.1 | -
HISTD: Histidinol dehydrogenase | H2O + L-Histidinol + 2 NAD+ => 3 H+ + L-Histidine + 2 NADH | cytosol | 1.1.1.23 | WP_008766232.1 | -
HISDr: Histidase r | L-Histidine => Ammonium + Urocanate | cytosol | 4.3.1.3 | WP_011108449.1 | -
URCN: Urocanase | H2O + Urocanate => 4-Imidazolone-5-propanoate | cytosol | 4.2.1.49 | WP_008765435.1 | -
IZPN: Imidazolonepropionase | 4-Imidazolone-5-propanoate + H2O => N-Formimidoyl-L-glutamate | cytosol | 3.5.2.7 | WP_011108451.1 | -
GluForTx: Formimidoyltransferase cyclodeaminase | N-Formimidoyl-L-glutamate + 5,6,7,8-Tetrahydrofolate => 5-Formiminotetrahydrofolate + L-Glutamate | cytosol | 2.1.2.5, 4.3.1.4 | WP_008765436.1 | -
PRPPS: Phosphoribosylpyrophosphate synthetase | ATP + Alpha-D-Ribose 5-phosphate <=> AMP + H+ + 5-Phospho-alpha-D-ribose 1-diphosphate | cytosol | 2.7.6.1 | WP_008761422.1 | -
ATPPRT: ATP phosphoribosyltransferase | ATP + 5-Phospho-alpha-D-ribose 1-diphosphate => Diphosphate + 1-(5-Phosphoribosyl)-ATP | cytosol | 2.4.2.17 | WP_008760516.1 | -
PRATPP: Phosphoribosyl-ATP pyrophosphatase | H2O + 1-(5-Phosphoribosyl)-ATP => H+ + Diphosphate + 1-(5-Phosphoribosyl)-AMP | cytosol | 3.6.1.31 | WP_008762399.1 or WP_011109215.1 | -
PRAMPC: Phosphoribosyl-AMP cyclohydrolase | H2O + 1-(5-Phosphoribosyl)-AMP => 1-(5-Phosphoribosyl)-5-[(5-phosphoribosylamino)methylideneamino]imidazole-4-carboxamide | cytosol | 3.5.4.19 | WP_008762399.1 | -
PRMICI: 1-(5-phosphoribosyl)-5-[(5-phosphoribosylamino)methylideneamino)imidazole-4-carboxamide isomerase | 1-(5-Phosphoribosyl)-5-[(5-phosphoribosylamino)methylideneamino]imidazole-4-carboxamide <=> 5-[(5-phospho-1-deoxyribulos-1-ylamino)methylideneamino]-1-(5-phosphoribosyl)imidazole-4-carboxamide | cytosol | 5.3.1.16 | WP_008764911.1 | -
IG3PS: Imidazole-glycerol-3-phosphate synthase | L-Glutamine + 5-[(5-phospho-1-deoxyribulos-1-ylamino)methylideneamino]-1-(5-phosphoribosyl)imidazole-4-carboxamide => 5-Amino-1-(5-Phospho-D-ribosyl)imidazole-4-carboxamide + D-erythro-1-(Imidazol-4-yl)glycerol 3-phosphate + L-Glutamate + H+ | cytosol | 2.4.2.-, 4.1.3.- | WP_008762398.1 or WP_011107745.1 | -
IGPDH: Imidazoleglycerol-phosphate dehydratase | D-erythro-1-(Imidazol-4-yl)glycerol 3-phosphate => H2O + 3-(Imidazol-4-yl)-2-oxopropyl phosphate | cytosol | 4.2.1.19 | WP_008766230.1 | -

Genes: WP_008760516.1, WP_008765436.1, WP_011108449.1, WP_008766232.1, WP_008764454.1, WP_008766230.1, WP_011107810.1, WP_011108488.1, WP_008766231.1, WP_008762398.1, WP_011107745.1, WP_011108451.1, WP_008762399.1, WP_011109215.1, WP_008764911.1, WP_008761422.1, WP_008765435.1